A KEGG organism pathway
Organism: Shewanella halotolerans (Prokaryotes > Bacteria > other Gammaproteobacteria > Shewanella)
Derived from the reference map by orthology, which does not show that the pathway is active here.
Only part of this genome's gene assignments is listed here. (part 1 of 2)

[Reaction sequence 1]
(1) beta-D-Glucose 6-phosphate <=> D-Glucono-1,5-lactone 6-phosphate. beta-D-Glucose 6-phosphate + NADP+ <=> D-Glucono-1,5-lactone 6-phosphate + NADPH + H+ (R02736, EC 1.1.1.363, 1.1.1.49). Catalysed by glucose-6-phosphate 1-dehydrogenase: zwf (K0H81_09465). Alternatively: beta-D-Glucose 6-phosphate + NAD+ <=> D-Glucono-1,5-lactone 6-phosphate + NADH + H+ (R10907, EC 1.1.1.363). Catalysed by glucose-6-phosphate 1-dehydrogenase: zwf.
(2) D-Glucono-1,5-lactone 6-phosphate <=> 6-Phospho-D-gluconate. D-Glucono-1,5-lactone 6-phosphate + H2O <=> 6-Phospho-D-gluconate (R02035, EC 3.1.1.31). Catalysed by 6-phosphogluconolactonase: pgl (K0H81_09470).
(3) 6-Phospho-D-gluconate <=> D-Ribulose 5-phosphate. 6-Phospho-D-gluconate + NADP+ <=> D-Ribulose 5-phosphate + CO2 + NADPH + H+ (R01528, EC 1.1.1.44). Catalysed by 6-phosphogluconate dehydrogenase: gndA (K0H81_06815). Alternatively: 6-Phospho-D-gluconate + NAD+ <=> D-Ribulose 5-phosphate + CO2 + NADH + H+ (R10221, EC 1.1.1.343). Catalysed by 6-phosphogluconate dehydrogenase: gndA.
(4) D-Ribulose 5-phosphate <=> D-Xylulose 5-phosphate (R01529, EC 5.1.3.1). Catalysed by ribulose-phosphate 3-epimerase: rpe (K0H81_01150).
(5) From the product of step 3: D-Ribulose 5-phosphate <=> D-Ribose 5-phosphate. D-Ribose 5-phosphate <=> D-Ribulose 5-phosphate (R01056, EC 5.3.1.6). Catalysed by ribose 5-phosphate isomerase A: rpiA (K0H81_15945).
(6) D-Ribose 5-phosphate + D-Xylulose 5-phosphate <=> Sedoheptulose 7-phosphate + D-Glyceraldehyde 3-phosphate. Sedoheptulose 7-phosphate + D-Glyceraldehyde 3-phosphate <=> D-Ribose 5-phosphate + D-Xylulose 5-phosphate (R01641, EC 2.2.1.1). Catalysed by transketolase: tkt (K0H81_03895).
(7) Sedoheptulose 7-phosphate + D-Glyceraldehyde 3-phosphate <=> D-Erythrose 4-phosphate + D-Fructose 6-phosphate (R08575, EC 2.2.1.2). Catalysed by transaldolase: tal (K0H81_14670).
(8) D-Erythrose 4-phosphate + D-Xylulose 5-phosphate <=> D-Fructose 6-phosphate + D-Glyceraldehyde 3-phosphate. D-Fructose 6-phosphate + D-Glyceraldehyde 3-phosphate <=> D-Erythrose 4-phosphate + D-Xylulose 5-phosphate (R01067, EC 2.2.1.1). Catalysed by transketolase: tkt.
(9) D-Fructose 6-phosphate <=> alpha-D-Glucose 6-phosphate. alpha-D-Glucose 6-phosphate <=> D-Fructose 6-phosphate (R13199, EC 5.3.1.9). Catalysed by glucose-6-phosphate isomerase: pgi (K0H81_14675).
(10) alpha-D-Glucose 6-phosphate <=> beta-D-Glucose 6-phosphate (R02739, EC 5.1.3.15, 5.3.1.9). Catalysed by glucose-6-phosphate 1-epimerase: K0H81_08820; glucose-6-phosphate isomerase: pgi.

[Reaction sequence 2]
(1) Oxaloacetate + Propanoyl-CoA <=> 2-Methylcitrate. 2-Methylcitrate + CoA <=> Propanoyl-CoA + Oxaloacetate + H2O (R00931, EC 2.3.3.5). Catalysed by 2-methylcitrate synthase: prpC (K0H81_10660).
(2) 2-Methylcitrate <=> 2-Methyl-trans-aconitate. 2-Methylcitrate <=> 2-Methyl-trans-aconitate + H2O (R11263, EC 4.2.1.117). Catalysed by 2-methylcitrate dehydratase (2-methyl-trans-aconitate forming): acnD (K0H81_10655).
(3) 2-Methyl-trans-aconitate <=> (Z)-But-2-ene-1,2,3-tricarboxylate (R11264, EC 5.3.3.-). Catalysed by 2-methylaconitate isomerase: prpF (K0H81_10650).
(4) (Z)-But-2-ene-1,2,3-tricarboxylate <=> (2S,3R)-3-Hydroxybutane-1,2,3-tricarboxylate. (2S,3R)-3-Hydroxybutane-1,2,3-tricarboxylate <=> (Z)-But-2-ene-1,2,3-tricarboxylate + H2O (R04425, EC 4.2.1.99). Catalysed by aconitate hydratase 2 / 2-methylisocitrate dehydratase: acnB (K0H81_17820).
(5) (2S,3R)-3-Hydroxybutane-1,2,3-tricarboxylate <=> Succinate. (2S,3R)-3-Hydroxybutane-1,2,3-tricarboxylate <=> Pyruvate + Succinate (R00409, EC 4.1.3.30). Catalysed by isocitrate/methylisocitrate lyase: aceA (K0H81_13670); methylisocitrate lyase: prpB (K0H81_10665).
(6) Succinate <=> Fumarate. Quinone + Succinate <=> Hydroquinone + Fumarate (R02164, EC 1.3.5.1). Catalysed by succinate dehydrogenase flavoprotein subunit: K0H81_01745; succinate dehydrogenase flavoprotein subunit: sdhA (K0H81_11580); succinate dehydrogenase iron-sulfur subunit: K0H81_11575; succinate dehydrogenase cytochrome b subunit: sdhC (K0H81_11590); succinate dehydrogenase membrane anchor subunit: sdhD (K0H81_11585); succinate dehydrogenase iron-sulfur subunit: K0H81_01750; succinate dehydrogenase subunit C: K0H81_01735.
(7) Fumarate <=> (S)-Malate. (S)-Malate <=> Fumarate + H2O (R01082, EC 4.2.1.2). Catalysed by fumarate hydratase, class I: K0H81_10215; fumarate hydratase, class II: K0H81_00330.
(8) (S)-Malate <=> Oxaloacetate. (S)-Malate + NAD+ <=> Oxaloacetate + NADH + H+ (R00342, EC 1.1.1.37). Catalysed by malate dehydrogenase: mdh (K0H81_15740).

[Reaction sequence 3]
(1) beta-D-Glucose 6-phosphate <=> D-Glucono-1,5-lactone 6-phosphate. Reaction R02736 (zwf), as in step 1 of reaction sequence 1.
(2) D-Glucono-1,5-lactone 6-phosphate <=> 6-Phospho-D-gluconate. Reaction R02035 (pgl), as in step 2 of reaction sequence 1.
(3) 6-Phospho-D-gluconate <=> 2-Dehydro-3-deoxy-6-phospho-D-gluconate. 6-Phospho-D-gluconate <=> 2-Dehydro-3-deoxy-6-phospho-D-gluconate + H2O (R02036, EC 4.2.1.12). Catalysed by phosphogluconate dehydratase: edd (K0H81_09475).
(4) 2-Dehydro-3-deoxy-6-phospho-D-gluconate <=> D-Glyceraldehyde 3-phosphate + Pyruvate (R05605, EC 4.1.2.14). Catalysed by 2-dehydro-3-deoxyphosphogluconate aldolase / (4S)-4-hydroxy-2-oxoglutarate aldolase: K0H81_09480.

[Reaction sequence 4]
(1) Sulfate <=> Adenylyl sulfate. ATP + Sulfate <=> Diphosphate + Adenylyl sulfate (R00529, EC 2.7.7.4). Catalysed by sulfate adenylyltransferase subunit 1: cysN (K0H81_12930); sulfate adenylyltransferase subunit 2: cysD (K0H81_12935).
(2) Adenylyl sulfate <=> 3'-Phosphoadenylyl sulfate. ATP + Adenylyl sulfate <=> ADP + 3'-Phosphoadenylyl sulfate (R00509, EC 2.7.1.25). Catalysed by adenylylsulfate kinase: cysC (K0H81_12920).
(3) 3'-Phosphoadenylyl sulfate <=> Sulfite. Thioredoxin + 3'-Phosphoadenylyl sulfate <=> Thioredoxin disulfide + Sulfite + Adenosine 3',5'-bisphosphate (R02021, EC 1.8.4.8). Catalysed by phosphoadenosine phosphosulfate reductase: K0H81_03470.
(4) Sulfite <=> Hydrogen sulfide. Hydrogen sulfide + 3 NADP+ + 3 H2O <=> Sulfite + 3 NADPH + 3 H+ (R00858, EC 1.8.1.2). Catalysed by sulfite reductase (NADPH) flavoprotein alpha-component: K0H81_03460; sulfite reductase (NADPH) hemoprotein beta-component: cysI (K0H81_03465).

[Reaction sequence 5]
(1) Acetyl-CoA <=> Acetyl phosphate. Acetyl-CoA + Orthophosphate <=> CoA + Acetyl phosphate (R00230, EC 2.3.1.8). Catalysed by phosphate acetyltransferase: pta (K0H81_07670).
(2) Acetyl phosphate <=> Acetate. ATP + Acetate <=> ADP + Acetyl phosphate (R00315, EC 2.7.2.1). Catalysed by acetate kinase: ackA (K0H81_07675).

[Reaction sequence 6 (genes listed for only part of it)]
(1) CO2 + D-Ribulose 1,5-bisphosphate <=> 3-Phospho-D-glycerate. Reaction R00024.
(2) 3-Phospho-D-glycerate <=> 3-Phospho-D-glyceroyl phosphate. ATP + 3-Phospho-D-glycerate <=> ADP + 3-Phospho-D-glyceroyl phosphate (R01512, EC 2.7.2.3). Catalysed by phosphoglycerate kinase: K0H81_03905.
(3) 3-Phospho-D-glyceroyl phosphate <=> D-Glyceraldehyde 3-phosphate. D-Glyceraldehyde 3-phosphate + Orthophosphate + NAD+ <=> 3-Phospho-D-glyceroyl phosphate + NADH + H+ (R01061, EC 1.2.1.12). Catalysed by glyceraldehyde 3-phosphate dehydrogenase (phosphorylating): gap (K0H81_09705), K0H81_09715.
(4) D-Glyceraldehyde 3-phosphate <=> Glycerone phosphate (R01015, EC 5.3.1.1). Catalysed by triosephosphate isomerase (TIM): tpiA (K0H81_05470).
(5) D-Glyceraldehyde 3-phosphate + Glycerone phosphate <=> D-Fructose 1,6-bisphosphate. D-Fructose 1,6-bisphosphate <=> Glycerone phosphate + D-Glyceraldehyde 3-phosphate (R01068, EC 4.1.2.13). Catalysed by fructose-bisphosphate aldolase, class II: fba (K0H81_03910).
(6) D-Fructose 1,6-bisphosphate <=> D-Fructose 6-phosphate. D-Fructose 1,6-bisphosphate + H2O <=> D-Fructose 6-phosphate + Orthophosphate (R00762, EC 3.1.3.11). Catalysed by fructose-1,6-bisphosphatase I: K0H81_16215.
(7) D-Fructose 6-phosphate + D-Glyceraldehyde 3-phosphate <=> D-Erythrose 4-phosphate + D-Xylulose 5-phosphate. Reaction R01067 (tkt), as in step 8 of reaction sequence 1.
(8) D-Erythrose 4-phosphate + Glycerone phosphate <=> Sedoheptulose 1,7-bisphosphate. Sedoheptulose 1,7-bisphosphate <=> Glycerone phosphate + D-Erythrose 4-phosphate (R01829, EC 4.1.2.13). Catalysed by fructose-bisphosphate aldolase, class II: fba.
(9) From the product of step 7: D-Erythrose 4-phosphate + D-Fructose 6-phosphate <=> Sedoheptulose 7-phosphate + D-Glyceraldehyde 3-phosphate. Reaction R08575 (tal), as in step 7 of reaction sequence 1.
(10) From the product of step 8: Sedoheptulose 1,7-bisphosphate <=> Sedoheptulose 7-phosphate. Reaction R01845.
(11) Sedoheptulose 7-phosphate + D-Glyceraldehyde 3-phosphate <=> D-Ribose 5-phosphate + D-Xylulose 5-phosphate. Reaction R01641 (tkt), as in step 6 of reaction sequence 1.
(12) D-Ribose 5-phosphate <=> D-Ribulose 5-phosphate. Reaction R01056 (rpiA), as in step 5 of reaction sequence 1.
(13) From the product of step 11: D-Xylulose 5-phosphate <=> D-Ribulose 5-phosphate. Reaction R01529 (rpe), as in step 4 of reaction sequence 1.
(14) D-Ribulose 5-phosphate <=> D-Ribulose 1,5-bisphosphate. ATP + D-Ribulose 5-phosphate <=> ADP + D-Ribulose 1,5-bisphosphate (R01523, EC 2.7.1.19). Catalysed by phosphoribulokinase: K0H81_03060.

[Reaction sequence 7 (genes listed for only part of it)]
(1) Acetyl-CoA <=> Pyruvate. Reaction R01196 or R10866.
(2) Pyruvate <=> Phosphoenolpyruvate. ATP + Pyruvate + H2O <=> AMP + Phosphoenolpyruvate + Orthophosphate (R00199, EC 2.7.9.2). Catalysed by pyruvate, water dikinase: ppsA (K0H81_12105).
(3) Phosphoenolpyruvate <=> Oxaloacetate. Orthophosphate + Oxaloacetate <=> H2O + Phosphoenolpyruvate + CO2 (R00345, EC 4.1.1.31). Catalysed by phosphoenolpyruvate carboxylase: ppc (K0H81_01055).
(4) Oxaloacetate <=> (S)-Malate. Reaction R00342 (mdh), as in step 8 of reaction sequence 2.
(5) (S)-Malate <=> Fumarate. Reaction R01082 (K0H81_10215, K0H81_00330), as in step 7 of reaction sequence 2.
(6) Fumarate <=> Succinate. Reaction R02164 (K0H81_01745, sdhA, K0H81_11575, sdhC, sdhD, K0H81_01750, K0H81_01735), as in step 6 of reaction sequence 2.
(7) Succinate <=> Succinyl-CoA. ATP + Succinate + CoA <=> ADP + Orthophosphate + Succinyl-CoA (R00405, EC 6.2.1.5). Catalysed by succinyl-CoA synthetase alpha subunit: sucD (K0H81_11555); succinyl-CoA synthetase beta subunit: sucC (K0H81_11560).
(8) Succinyl-CoA <=> 2-Oxoglutarate. Reaction R01197.
(9) 2-Oxoglutarate <=> Isocitrate. Isocitrate + NADP+ <=> 2-Oxoglutarate + CO2 + NADPH + H+ (R00267, EC 1.1.1.42). Catalysed by isocitrate dehydrogenase: K0H81_12035.
(10) Isocitrate <=> cis-Aconitate. Isocitrate <=> cis-Aconitate + H2O (R01900, EC 4.2.1.3). Catalysed by aconitate hydratase 2 / 2-methylisocitrate dehydratase: acnB.
(11) cis-Aconitate <=> Citrate. Citrate <=> cis-Aconitate + H2O (R01325, EC 4.2.1.3). Catalysed by aconitate hydratase 2 / 2-methylisocitrate dehydratase: acnB.
(12) Citrate <=> (3S)-Citryl-CoA. Reaction R01322.
(13) (3S)-Citryl-CoA <=> Oxaloacetate + Acetyl-CoA. Reaction R00354.

[Reaction sequence 8 (genes listed for only part of it)]
(1) Glycine <=> L-Serine. 5,10-Methylenetetrahydrofolate + Glycine + H2O <=> Tetrahydrofolate + L-Serine (R00945, EC 2.1.2.1). Catalysed by glycine hydroxymethyltransferase: K0H81_14130.
(2) L-Serine <=> Hydroxypyruvate. L-Serine + Glyoxylate <=> Hydroxypyruvate + Glycine (R00588, EC 2.6.1.45). Catalysed by alanine-glyoxylate transaminase / serine-glyoxylate transaminase / serine-pyruvate transaminase: K0H81_01525.
(3) Hydroxypyruvate <=> D-Glycerate. D-Glycerate + NAD+ <=> Hydroxypyruvate + NADH + H+ (R01388, EC 1.1.1.29). Catalysed by glycerate dehydrogenase: K0H81_15635.
(4) D-Glycerate <=> 2-Phospho-D-glycerate. D-Glycerate + ATP <=> 2-Phospho-D-glycerate + ADP (R08572, EC 2.7.1.165). Catalysed by glycerate 2-kinase: K0H81_06955.
(5) 2-Phospho-D-glycerate <=> Phosphoenolpyruvate. 2-Phospho-D-glycerate <=> Phosphoenolpyruvate + H2O (R00658, EC 4.2.1.11). Catalysed by enolase 1/2/3: eno (K0H81_14030).
(6) Phosphoenolpyruvate <=> Oxaloacetate. Reaction R00345 (ppc), as in step 3 of reaction sequence 7.
(7) Oxaloacetate <=> (S)-Malate. Reaction R00342 (mdh), as in step 8 of reaction sequence 2.
(8) (S)-Malate <=> L-Malyl-CoA. Reaction R01256.
(9) L-Malyl-CoA <=> Glyoxylate. Reaction R00473.
(10) Glyoxylate <=> Glycine. Reaction R00588 (K0H81_01525), as in step 2 of reaction sequence 8.

[Reaction sequence 9]
(1) Nitrate <=> Nitrite. Nitrite + Acceptor + H2O <=> Nitrate + Reduced acceptor (R00798, EC 1.7.99.-). Catalysed by nitrate reductase (cytochrome): napA (K0H81_10945), napA (K0H81_16710); nitrate reductase (cytochrome), electron transfer subunit: K0H81_16725.
* Alternative to step 1: Nitrate => Nitrite. 2 Ferrocytochrome + Nitrate <=> 2 Ferricytochrome + Nitrite + H2O (R03071, EC 1.9.6.1). Catalysed by nitrate reductase (cytochrome): napA.
(2) Nitrite <=> Nitric oxide. Nitric oxide + H2O + Ferricytochrome c <=> Nitrite + Ferrocytochrome c + H+ (R00783, EC 1.7.2.1). Catalysed by nitrite reductase (NO-forming): nirK (K0H81_17355). Alternatively: Nitric oxide + H2O + Oxidized azurin <=> Nitrite + Reduced azurin + H+ (R00785, EC 1.7.2.1). Catalysed by nitrite reductase (NO-forming): nirK.
(3) Nitric oxide <=> Nitrous oxide. 2 Nitric oxide + 2 Ferrocytochrome c + 2 H+ <=> Nitrous oxide + 2 Ferricytochrome c + H2O (R00294, EC 1.7.2.5). Catalysed by nitric oxide reductase subunit B: K0H81_03420.
(4) Nitrous oxide <=> Nitrogen. Nitrogen + 2 Ferricytochrome c + H2O <=> Nitrous oxide + 2 Ferrocytochrome c + 2 H+ (R02804, EC 1.7.2.4). Catalysed by nitrous-oxide reductase: K0H81_17700.

[Further reactions]
* Acetyl-CoA <=> Malonyl-CoA. ATP + Acetyl-CoA + HCO3- <=> ADP + Orthophosphate + Malonyl-CoA (R00742, EC 6.4.1.2). Catalysed by acetyl-CoA carboxylase, biotin carboxylase subunit: accC (K0H81_17510); acetyl-CoA carboxylase biotin carboxyl carrier protein: accB (K0H81_17505).
* 3-Hydroxypropionyl-CoA <=> Propenoyl-CoA. 3-Hydroxypropionyl-CoA <=> Propenoyl-CoA + H2O (R03045, EC 4.2.1.17). Catalysed by 3-hydroxyacyl-CoA dehydrogenase / enoyl-CoA hydratase / 3-hydroxybutyryl-CoA epimerase: fadJ (K0H81_07520); 3-hydroxyacyl-CoA dehydrogenase / enoyl-CoA hydratase / 3-hydroxybutyryl-CoA epimerase / enoyl-CoA isomerase: fadB (K0H81_00090).
* Crotonoyl-CoA <=> (S)-3-Hydroxybutanoyl-CoA. (S)-3-Hydroxybutanoyl-CoA <=> Crotonoyl-CoA + H2O (R03026, EC 4.2.1.17). Catalysed by 3-hydroxyacyl-CoA dehydrogenase / enoyl-CoA hydratase / 3-hydroxybutyryl-CoA epimerase: fadJ; 3-hydroxyacyl-CoA dehydrogenase / enoyl-CoA hydratase / 3-hydroxybutyryl-CoA epimerase / enoyl-CoA isomerase: fadB.
* (S)-3-Hydroxybutanoyl-CoA <=> Acetoacetyl-CoA. (S)-3-Hydroxybutanoyl-CoA + NAD+ <=> Acetoacetyl-CoA + NADH + H+ (R01975, EC 1.1.1.35). Catalysed by 3-hydroxyacyl-CoA dehydrogenase / enoyl-CoA hydratase / 3-hydroxybutyryl-CoA epimerase: fadJ; 3-hydroxyacyl-CoA dehydrogenase / enoyl-CoA hydratase / 3-hydroxybutyryl-CoA epimerase / enoyl-CoA isomerase: fadB; 3-hydroxyacyl-CoA dehydrogenase: K0H81_05315.
* Acetoacetyl-CoA <=> Acetyl-CoA. 2 Acetyl-CoA <=> CoA + Acetoacetyl-CoA (R00238, EC 2.3.1.16, 2.3.1.9). Catalysed by acetyl-CoA C-acetyltransferase: K0H81_05345, K0H81_11510; acetyl-CoA acyltransferase: fadA (K0H81_00085), fadI (K0H81_07515).
* Acetaldehyde <=> Acetyl-CoA. Acetaldehyde + CoA + NAD+ <=> Acetyl-CoA + NADH + H+ (R00228, EC 1.2.1.10). Catalysed by acetaldehyde dehydrogenase / alcohol dehydrogenase: adhE (K0H81_10185).
* Acetoacetyl-CoA <=> (R)-3-Hydroxybutanoyl-CoA. (R)-3-Hydroxybutanoyl-CoA + NADP+ <=> Acetoacetyl-CoA + NADPH + H+ (R01977, EC 1.1.1.36). Catalysed by acetoacetyl-CoA reductase: K0H81_13400.
* Oxaloacetate + Acetyl-CoA <=> Citrate. Citrate + CoA <=> Acetyl-CoA + H2O + Oxaloacetate (R00351, EC 2.3.3.1, 2.3.3.5). Catalysed by citrate synthase: K0H81_11595; 2-methylcitrate synthase: prpC.
* Isocitrate <=> Oxalosuccinate. Isocitrate + NADP+ <=> Oxalosuccinate + NADPH + H+ (R01899, EC 1.1.1.42). Catalysed by isocitrate dehydrogenase: K0H81_12035.
* Oxalosuccinate <=> 2-Oxoglutarate. Oxalosuccinate <=> 2-Oxoglutarate + CO2 (R00268, EC 1.1.1.42). Catalysed by isocitrate dehydrogenase: K0H81_12035.
* 2-Oxoglutarate <=> L-Glutamate. L-Glutamate + NADP+ + H2O <=> 2-Oxoglutarate + Ammonia + NADPH + H+ (R00248, EC 1.4.1.13). Catalysed by glutamate synthase (NADPH) large chain: gltB (K0H81_14955); glutamate synthase (NADPH) small chain: K0H81_14960.
* 5-Aminopentanoate <=> 5-Oxopentanoate. 5-Aminopentanoate + 2-Oxoglutarate <=> 5-Oxopentanoate + L-Glutamate (R02274, EC 2.6.1.48). Catalysed by 4-aminobutyrate aminotransferase / (S)-3-amino-2-methylpropionate transaminase / 5-aminovalerate transaminase: gabT (K0H81_16550).
* 5-Oxopentanoate <=> Glutarate. 5-Oxopentanoate + NAD+ + H2O <=> Glutarate + NADH + H+ (R02401, EC 1.2.1.20). Catalysed by succinate-semialdehyde dehydrogenase / glutarate-semialdehyde dehydrogenase: K0H81_16555.
* Glutaryl-CoA <=> Crotonoyl-CoA. Glutaryl-CoA + Electron-transferring flavoprotein <=> Crotonoyl-CoA + Reduced electron-transferring flavoprotein + CO2 (R02488, EC 1.3.8.6). Catalysed by glutaryl-CoA dehydrogenase: K0H81_15570.
* 5-Carboxy-2-pentenoyl-CoA <=> (3S)-3-Hydroxyadipyl-CoA. 5-Carboxy-2-pentenoyl-CoA + H2O <=> (3S)-3-Hydroxyadipyl-CoA (R06942, EC 4.2.1.17). Catalysed by 3-hydroxyacyl-CoA dehydrogenase / enoyl-CoA hydratase / 3-hydroxybutyryl-CoA epimerase: fadJ; 3-hydroxyacyl-CoA dehydrogenase / enoyl-CoA hydratase / 3-hydroxybutyryl-CoA epimerase / enoyl-CoA isomerase: fadB.
* (3S)-3-Hydroxyadipyl-CoA <=> 3-Oxoadipyl-CoA. (3S)-3-Hydroxyadipyl-CoA + NAD+ <=> 3-Oxoadipyl-CoA + NADH + H+ (R06941, EC 1.1.1.35). Catalysed by 3-hydroxyacyl-CoA dehydrogenase / enoyl-CoA hydratase / 3-hydroxybutyryl-CoA epimerase: fadJ; 3-hydroxyacyl-CoA dehydrogenase / enoyl-CoA hydratase / 3-hydroxybutyryl-CoA epimerase / enoyl-CoA isomerase: fadB.
* 3-Oxoadipyl-CoA <=> Succinyl-CoA. Succinyl-CoA + Acetyl-CoA <=> CoA + 3-Oxoadipyl-CoA (R00829, EC 2.3.1.16). Catalysed by acetyl-CoA acyltransferase: fadA, fadI.
* Acetate <=> Acetyl-CoA. ATP + Acetate + CoA <=> AMP + Diphosphate + Acetyl-CoA (R00235, EC 6.2.1.1). Catalysed by acetyl-CoA synthetase: acs (K0H81_12170).
* Formate + Tetrahydrofolate <=> 10-Formyltetrahydrofolate. Tetrahydrofolate + Formate + ATP <=> ADP + Orthophosphate + 10-Formyltetrahydrofolate (R00943, EC 6.3.4.3). Catalysed by formate--tetrahydrofolate ligase: K0H81_02300.
* 10-Formyltetrahydrofolate <=> 5,10-Methenyltetrahydrofolate. 5,10-Methenyltetrahydrofolate + H2O <=> 10-Formyltetrahydrofolate + H+ (R01655, EC 3.5.4.9). Catalysed by methylenetetrahydrofolate dehydrogenase (NADP+) / methenyltetrahydrofolate cyclohydrolase: folD (K0H81_07075).
* 5,10-Methenyltetrahydrofolate <=> 5,10-Methylenetetrahydrofolate. 5,10-Methylenetetrahydrofolate + NADP+ <=> 5,10-Methenyltetrahydrofolate + NADPH (R01220, EC 1.5.1.5). Catalysed by methylenetetrahydrofolate dehydrogenase (NADP+) / methenyltetrahydrofolate cyclohydrolase: folD.
* 5,10-Methylenetetrahydrofolate <=> 5-Methyltetrahydrofolate. 5-Methyltetrahydrofolate + NAD+ <=> 5,10-Methylenetetrahydrofolate + NADH + H+ (R07168, EC 1.5.1.54). Catalysed by methylenetetrahydrofolate reductase (NADH): metF (K0H81_02700).
* (2R)-3-Sulfolactate <=> 3-Sulfopyruvate. (2R)-3-Sulfolactate + NAD+ <=> 3-Sulfopyruvate + NADH + H+ (R07136, EC 1.1.1.37). Catalysed by malate dehydrogenase: mdh.
* L-Aspartate <=> 4-Phospho-L-aspartate. ATP + L-Aspartate <=> ADP + 4-Phospho-L-aspartate (R00480, EC 2.7.2.4). Catalysed by aspartate kinase: lysC (K0H81_16175); bifunctional aspartokinase / homoserine dehydrogenase 1: thrA (K0H81_14720); bifunctional aspartokinase / homoserine dehydrogenase 2: K0H81_02695.
* 4-Phospho-L-aspartate <=> L-Aspartate 4-semialdehyde. L-Aspartate 4-semialdehyde + Orthophosphate + NADP+ <=> 4-Phospho-L-aspartate + NADPH + H+ (R02291, EC 1.2.1.11). Catalysed by aspartate-semialdehyde dehydrogenase: K0H81_08145.
* 5-Carboxymethyl-2-hydroxymuconate <=> 5-Carboxy-2-oxohept-3-enedioate (R04379, EC 5.3.3.10). Catalysed by 5-carboxymethyl-2-hydroxymuconate isomerase: K0H81_12335.
* 3-Oxopropanoate <=> Acetyl-CoA. 3-Oxopropanoate + CoA + NAD+ <=> Acetyl-CoA + CO2 + NADH + H+ (R00705, EC 1.2.1.18, 1.2.1.27). Catalysed by malonate-semialdehyde dehydrogenase (acetylating) / methylmalonate-semialdehyde dehydrogenase: K0H81_11505, K0H81_15240.
* 3-Oxopropanoate <=> Acetyl-CoA. 3-Oxopropanoate + CoA + NADP+ <=> Acetyl-CoA + CO2 + NADPH + H+ (R00706, EC 1.2.1.18). Catalysed by malonate-semialdehyde dehydrogenase (acetylating) / methylmalonate-semialdehyde dehydrogenase: K0H81_11505, K0H81_15240.
* Oxaloacetate <=> Phosphoenolpyruvate. ATP + Oxaloacetate <=> ADP + Phosphoenolpyruvate + CO2 (R00341, EC 4.1.1.49). Catalysed by phosphoenolpyruvate carboxykinase (ATP): K0H81_19055.
* (S)-Malate <=> Pyruvate + CO2. (S)-Malate + NADP+ <=> Pyruvate + CO2 + NADPH + H+ (R00216, EC 1.1.1.40). Catalysed by malate dehydrogenase (oxaloacetate-decarboxylating)(NADP+): K0H81_02000.
* 3-(Methylthio)propanoyl-CoA <=> 3-(Methylthio)acryloyl-CoA. 3-(Methylthio)propanoyl-CoA + Acceptor <=> 3-(Methylthio)acryloyl-CoA + Reduced acceptor (R11130, EC 1.3.99.41). Catalysed by 3-(methylsulfanyl)propanoyl-CoA dehydrogenase: K0H81_08825, K0H81_09925.
* Nitrite <=> Ammonia. Ammonia + 2 H2O + 6 Ferricytochrome c <=> Nitrite + 6 Ferrocytochrome c + 6 H+ (R05712, EC 1.7.2.2). Catalysed by nitrite reductase (cytochrome c-552): K0H81_02615, nrfA (K0H81_15850).
* Thiosulfate <=> Tetrathionate. 2 Thiosulfate + 2 Ferricytochrome c <=> Tetrathionate + 2 Ferrocytochrome c (R00029, EC 1.8.2.2). Catalysed by thiosulfate dehydrogenase: K0H81_02710.
* Glycolate <=> Glyoxylate. Glycolate + NAD+ <=> Glyoxylate + NADH + H+ (R00717, EC 1.1.1.29). Catalysed by glycerate dehydrogenase: K0H81_15635.
* Succinate <=> Fumarate. Succinate + 2 Ferricytochrome c <=> Fumarate + 2 Ferrocytochrome c (R13137, EC 1.3.2.4). Catalysed by fumarate reductase (cytochrome): K0H81_16235.
* Fumarate + Acetoacetate <=> 4-Fumarylacetoacetate. Acetoacetate + Fumarate <=> 4-Fumarylacetoacetate + H2O (R01364, EC 3.7.1.2). Catalysed by fumarylacetoacetate (FAA) hydrolase: K0H81_12780.
* (S)-Malate <=> Glyoxylate. (S)-Malate + CoA <=> Acetyl-CoA + H2O + Glyoxylate (R00472, EC 2.3.3.9). Catalysed by malate synthase: K0H81_06825, aceB (K0H81_13675).
* Pyruvate <=> Phosphoenolpyruvate. ATP + Pyruvate <=> ADP + Phosphoenolpyruvate (R00200, EC 2.7.1.40). Catalysed by pyruvate kinase: pyk (K0H81_09455).
* Pyruvate <=> Acetyl-CoA. Pyruvate + CoA + NAD+ <=> Acetyl-CoA + CO2 + NADH + H+ (R00209, EC 1.2.1.104). Catalysed by pyruvate dehydrogenase E1 component: aceE (K0H81_17855); dihydrolipoyl dehydrogenase: lpdA (K0H81_17845); pyruvate dehydrogenase E2 component (dihydrolipoyllysine-residue acetyltransferase): aceF (K0H81_17850).

The pathway described above: Microbial metabolism in diverse environments - Shewanella halotolerans
KEGG pathway shao01120
Class: Pathway map
